Metabolic pathways - Devosia ginsengisoli (part 6 of 7)
KEGG pathway dea01100
Organism: Devosia ginsengisoli (Prokaryotes > Bacteria > Alphaproteobacteria > Devosia)
Genes are placed on KEGG's reference pathway by orthology. The organism may not use every step.

Further reactions
D-Mannose <=> D-Mannose 6-phosphate. Protein N(pi)-phospho-L-histidine + D-Mannose <=> Protein histidine + D-Mannose 6-phosphate (R02630, EC 2.7.1.191). Catalysed by mannose PTS system EIIA component: FPZ08_18380.
alpha-D-Glucose <=> beta-D-Glucose (R01602, EC 5.1.3.3). Catalysed by aldose 1-epimerase: FPZ08_15000, FPZ08_16670.
beta-D-Glucose <=> beta-D-Glucose 6-phosphate. ATP + beta-D-Glucose <=> ADP + beta-D-Glucose 6-phosphate (R01600, EC 2.7.1.2). Catalysed by glucokinase: FPZ08_19110.
CTP <=> CMP. CTP + H2O <=> CMP + Diphosphate (R00515, EC 3.6.1.9, 3.6.1.-). Catalysed by nucleoside triphosphate diphosphatase: mazG; nucleoside triphosphate pyrophosphatase: FPZ08_16335.
CMP <=> Cytidine. CMP + H2O <=> Cytidine + Orthophosphate (R00511, EC 3.1.3.5, 3.1.3.-). Catalysed by 5'/3'-nucleotidase: surE; pyrimidine 5'-nucleotidase: FPZ08_03575; 5'-nucleotidase / UDP-sugar diphosphatase: FPZ08_10535.
Cytidine <=> Uridine. Cytidine + H2O <=> Uridine + Ammonia (R01878, EC 3.5.4.5). Catalysed by cytidine deaminase: FPZ08_20850.
Uracil <=> Pseudouridine 5'-phosphate. Uracil + D-Ribose 5-phosphate <=> Pseudouridine 5'-phosphate + H2O (R01055, EC 4.2.1.70). Catalysed by pseudouridylate synthase: FPZ08_14490.
CDP <=> CMP. ATP + CMP <=> ADP + CDP (R00512, EC 2.7.4.25). Catalysed by CMP/dCMP kinase: FPZ08_17390.
dCTP <=> dUTP. dCTP + H2O <=> dUTP + Ammonia (R02325, EC 3.5.4.13). Catalysed by dCTP deaminase: FPZ08_21440.
dUDP <=> dUMP. ATP + dUMP <=> ADP + dUDP (R02098, EC 2.7.4.9). Catalysed by dTMP kinase: FPZ08_05290.
L-Lysine <=> (3S)-3,6-Diaminohexanoate (R00461, EC 5.4.3.2). Catalysed by lysine 2,3-aminomutase: FPZ08_11075.
L-Serine <=> Dehydroalanine. L-Serine <=> Dehydroalanine + H2O (R00590, EC 4.3.1.17). Catalysed by L-serine dehydratase: FPZ08_13120.
L-Serine <=> 5,10-Methylenetetrahydromethanopterin. L-Serine + 5,6,7,8-Tetrahydromethanopterin <=> 5,10-Methylenetetrahydromethanopterin + Glycine + H2O (R09099, EC 2.1.2.1). Catalysed by glycine hydroxymethyltransferase: FPZ08_03835.
Chitobiose <=> N-Acetyl-D-glucosamine. Chitobiose + H2O <=> 2 N-Acetyl-D-glucosamine (R00022, EC 3.2.1.52). Catalysed by beta-N-acetylhexosaminidase: FPZ08_03445, FPZ08_08730, FPZ08_17320; hexosaminidase: FPZ08_20570.
Uroporphyrinogen I <=> Coproporphyrinogen I. Uroporphyrinogen I <=> Coproporphyrinogen I + 4 CO2 (R04972, EC 4.1.1.37). Catalysed by uroporphyrinogen decarboxylase: FPZ08_16330.
Heme <=> Heme O. Heme + H2O + trans,trans-Farnesyl diphosphate <=> Heme O + Diphosphate (R07411, EC 2.5.1.141). Catalysed by heme o synthase: FPZ08_00770.
Heme O <=> Heme A. Heme O + H2O + 2 Acceptor <=> Heme A + 2 Reduced acceptor (R07412, EC 1.17.99.9). Catalysed by heme a synthase: FPZ08_04085.
Hydroxyproline <=> L-1-Pyrroline-3-hydroxy-5-carboxylate. Hydroxyproline + NAD+ <=> L-1-Pyrroline-3-hydroxy-5-carboxylate + NADH + H+ (R03291, EC 1.5.1.2). Catalysed by pyrroline-5-carboxylate reductase: FPZ08_10055.
Hydroxyproline <=> L-1-Pyrroline-3-hydroxy-5-carboxylate. Hydroxyproline + NADP+ <=> L-1-Pyrroline-3-hydroxy-5-carboxylate + NADPH + H+ (R03293, EC 1.5.1.2). Catalysed by pyrroline-5-carboxylate reductase: FPZ08_10055.
alpha-D-Ribose 1-phosphate <=> D-Ribose 5-phosphate (R01057, EC 5.4.2.2, 5.4.2.7). Catalysed by phosphoglucomutase: FPZ08_09665; phosphopentomutase: FPZ08_20875.
UMP <=> UTP. UTP + H2O <=> UMP + Diphosphate (R00662, EC 3.6.1.9, 3.6.1.-). Catalysed by nucleoside triphosphate diphosphatase: mazG; nucleoside triphosphate pyrophosphatase: FPZ08_16335.
UMP <=> Uridine. UMP + H2O <=> Uridine + Orthophosphate (R00963, EC 3.1.3.5, 3.1.3.-). Catalysed by 5'/3'-nucleotidase: surE; pyrimidine 5'-nucleotidase: FPZ08_03575; 5'-nucleotidase / UDP-sugar diphosphatase: FPZ08_10535.
UMP <=> Uracil. UMP + Diphosphate <=> Uracil + 5-Phospho-alpha-D-ribose 1-diphosphate (R00966, EC 2.4.2.9). Catalysed by uracil phosphoribosyltransferase: FPZ08_20880.
Thiamin diphosphate <=> Thiamin triphosphate. Thiamin diphosphate + ADP <=> Thiamin triphosphate + AMP (R11319, EC 2.7.4.3). Catalysed by adenylate kinase: FPZ08_06625.
Inositol 1-phosphate <=> myo-Inositol. Inositol 1-phosphate + H2O <=> myo-Inositol + Orthophosphate (R01185, EC 3.1.3.25). Catalysed by myo-inositol-1(or 4)-monophosphatase: FPZ08_00705, FPZ08_03610, FPZ08_11980, FPZ08_18800.
myo-Inositol <=> 2,4,6/3,5-Pentahydroxycyclohexanone. myo-Inositol + NAD+ <=> 2,4,6/3,5-Pentahydroxycyclohexanone + NADH + H+ (R01183, EC 1.1.1.18). Catalysed by myo-inositol 2-dehydrogenase / D-chiro-inositol 1-dehydrogenase: iolG (FPZ08_03895).
2,4,6/3,5-Pentahydroxycyclohexanone <=> 3D-3,5/4-Trihydroxycyclohexane-1,2-dione. 2,4,6/3,5-Pentahydroxycyclohexanone <=> 3D-3,5/4-Trihydroxycyclohexane-1,2-dione + H2O (R02782, EC 4.2.1.44). Catalysed by inosose dehydratase: iolE (FPZ08_03915), FPZ08_14830.
3D-3,5/4-Trihydroxycyclohexane-1,2-dione <=> 5-Deoxy-D-glucuronate. 3D-3,5/4-Trihydroxycyclohexane-1,2-dione + H2O <=> 5-Deoxy-D-glucuronate (R08603, EC 3.7.1.22). Catalysed by 3D-(3,5/4)-trihydroxycyclohexane-1,2-dione acylhydrolase (decyclizing): iolD (FPZ08_03920).
5-Deoxy-D-glucuronate <=> 2-Deoxy-5-keto-D-gluconic acid (R08503, EC 5.3.1.30). Catalysed by 5-deoxy-glucuronate isomerase: iolB (FPZ08_03905).
Menaquinone <=> Menaquinol. Menaquinone + H+ + NADH <=> Menaquinol + NAD+ (R02964, EC 1.6.5.2). Catalysed by NAD(P)H dehydrogenase (quinone): FPZ08_04595.
4-Hydroxybenzoate <=> 3,4-Dihydroxybenzoate. 4-Hydroxybenzoate + Oxygen + NADPH + H+ <=> 3,4-Dihydroxybenzoate + NADP+ + H2O (R01298, EC 1.14.13.2). Catalysed by p-hydroxybenzoate 3-monooxygenase: pobA (FPZ08_20495).
2-Polyprenyl-6-methoxyphenol <=> 2-Polyprenyl-6-methoxy-1,4-benzoquinone. 2-Polyprenyl-6-methoxyphenol + Oxygen <=> 2-Polyprenyl-6-methoxy-1,4-benzoquinone + H2O (R08773, EC 1.14.13.-). Catalysed by 2-octaprenyl-6-methoxyphenol hydroxylase: FPZ08_04780, FPZ08_17885.
2-Polyprenyl-6-methoxy-1,4-benzoquinone <=> 2-Polyprenyl-3-methyl-6-methoxy-1,4-benzoquinone. 2-Polyprenyl-6-methoxy-1,4-benzoquinone + S-Adenosyl-L-methionine <=> 2-Polyprenyl-3-methyl-6-methoxy-1,4-benzoquinone + S-Adenosyl-L-homocysteine (R08774). Catalysed by demethylmenaquinone methyltransferase / 2-methoxy-6-polyprenyl-1,4-benzoquinol methylase: ubiE.
Links Ubiquinol and Ubiquinone. 2 Ubiquinol + Oxygen + 4 H+ <=> 2 Ubiquinone + 2 H2O + 4 H+ (R11325, EC 7.1.1.7). Catalysed by cytochrome bd ubiquinol oxidase subunit I: FPZ08_01665; cytochrome bd ubiquinol oxidase subunit II: cydB (FPZ08_01670).
meso-2,6-Diaminoheptanedioate <=> UDP-N-acetylmuramoyl-L-alanyl-gamma-D-glutamyl-meso-2,6-diaminopimelate. ATP + UDP-N-acetylmuramoyl-L-alanyl-D-glutamate + meso-2,6-Diaminoheptanedioate <=> ADP + Orthophosphate + UDP-N-acetylmuramoyl-L-alanyl-gamma-D-glutamyl-meso-2,6-diaminopimelate (R02788, EC 6.3.2.13). Catalysed by UDP-N-acetylmuramoyl-L-alanyl-D-glutamate--2,6-diaminopimelate ligase: FPZ08_09140.
UDP-N-acetylmuramoyl-L-alanyl-gamma-D-glutamyl-meso-2,6-diaminopimelate <=> UDP-N-acetylmuramoyl-L-alanyl-D-glutamyl-6-carboxy-L-lysyl-D-alanyl-D-alanine. ATP + UDP-N-acetylmuramoyl-L-alanyl-gamma-D-glutamyl-meso-2,6-diaminopimelate + D-Alanyl-D-alanine <=> ADP + Orthophosphate + UDP-N-acetylmuramoyl-L-alanyl-D-glutamyl-6-carboxy-L-lysyl-D-alanyl-D-alanine (R04617, EC 6.3.2.10). Catalysed by UDP-N-acetylmuramoyl-tripeptide--D-alanyl-D-alanine ligase: FPZ08_09135.
UDP-N-acetylmuramoyl-L-alanyl-D-glutamyl-6-carboxy-L-lysyl-D-alanyl-D-alanine <=> Undecaprenyl-diphospho-N-acetylmuramoyl-L-alanyl-D-glutamyl-meso-2,6-diaminopimeloyl-D-alanyl-D-alanine. UDP-N-acetylmuramoyl-L-alanyl-D-glutamyl-6-carboxy-L-lysyl-D-alanyl-D-alanine + di-trans,poly-cis-Undecaprenyl phosphate <=> UMP + Undecaprenyl-diphospho-N-acetylmuramoyl-L-alanyl-D-glutamyl-meso-2,6-diaminopimeloyl-D-alanyl-D-alanine (R05630, EC 2.7.8.13). Catalysed by phospho-N-acetylmuramoyl-pentapeptide-transferase: FPZ08_09130, FPZ08_10690.
Undecaprenyl-diphospho-N-acetylmuramoyl-L-alanyl-D-glutamyl-meso-2,6-diaminopimeloyl-D-alanyl-D-alanine <=> Undecaprenyl-diphospho-N-acetylmuramoyl-(N-acetylglucosamine)-L-alanyl-D-glutamyl-meso-2,6-diaminopimeloyl-D-alanyl-D-alanine. Undecaprenyl-diphospho-N-acetylmuramoyl-L-alanyl-D-glutamyl-meso-2,6-diaminopimeloyl-D-alanyl-D-alanine + UDP-N-acetyl-alpha-D-glucosamine <=> Undecaprenyl-diphospho-N-acetylmuramoyl-(N-acetylglucosamine)-L-alanyl-D-glutamyl-meso-2,6-diaminopimeloyl-D-alanyl-D-alanine + UDP (R05032, EC 2.4.1.227). Catalysed by UDP-N-acetylglucosamine--N-acetylmuramyl-(pentapeptide) pyrophosphoryl-undecaprenol N-acetylglucosamine transferase: murG (FPZ08_09115).
UDP-glucose <=> D-Glucose 1-phosphate. UDP-glucose + H2O <=> UMP + D-Glucose 1-phosphate (R00287, EC 3.6.1.9). Catalysed by nucleoside triphosphate diphosphatase: mazG.
Sucrose <=> D-Glucose + D-Fructose. Sucrose + H2O <=> D-Fructose + D-Glucose (R00801, EC 3.2.1.20). Catalysed by alpha-glucosidase: FPZ08_00220, FPZ08_00280.
UDP-glucose <=> alpha,alpha'-Trehalose 6-phosphate. UDP-glucose + alpha-D-Glucose 6-phosphate <=> UDP + alpha,alpha'-Trehalose 6-phosphate (R02737, EC 2.4.1.15). Catalysed by trehalose 6-phosphate synthase: FPZ08_10470.
alpha,alpha'-Trehalose 6-phosphate <=> alpha,alpha-Trehalose. alpha,alpha'-Trehalose 6-phosphate + H2O <=> alpha,alpha-Trehalose + Orthophosphate (R02778, EC 3.1.3.12). Catalysed by trehalose 6-phosphate phosphatase: otsB (FPZ08_10465).
Cellobiose <=> D-Glucose. Cellobiose + H2O <=> 2 D-Glucose (R00306, EC 3.2.1.21). Catalysed by beta-glucosidase: FPZ08_13925; beta-glucosidase: FPZ08_00275.
Cellulose <=> Cellodextrin. Cellulose + H2O <=> Cellulose + Cellodextrin (R11307, EC 3.2.1.4). Catalysed by endoglucanase: FPZ08_02945.
Cellodextrin <=> Cellobiose. Cellodextrin + (n-2) H2O <=> (n-2) D-Glucose + Cellobiose (R02887, EC 3.2.1.21). Catalysed by beta-glucosidase: FPZ08_13925; beta-glucosidase: FPZ08_00275.
Cellodextrin <=> Cellobiose (R11308, EC 3.2.1.4). Catalysed by endoglucanase: FPZ08_02945.
beta-D-Glucoside <=> D-Glucose. beta-D-Glucoside + H2O <=> D-Glucose + ROH (R03527, EC 3.2.1.21). Catalysed by beta-glucosidase: FPZ08_13925; beta-glucosidase: FPZ08_00275.
D-Glucuronolactone <=> D-Glucarate. D-Glucuronolactone + NAD+ + 2 H2O <=> D-Glucarate + NADH + H+ (R02957, EC 1.2.1.3). Catalysed by aldehyde dehydrogenase (NAD+): FPZ08_17855, FPZ08_20210, FPZ08_20865.
5-Dehydro-4-deoxy-D-glucarate <=> 2,5-Dioxopentanoate. 5-Dehydro-4-deoxy-D-glucarate <=> 2,5-Dioxopentanoate + H2O + CO2 (R02279, EC 4.2.1.41). Catalysed by 5-dehydro-4-deoxyglucarate dehydratase: kdgD (FPZ08_02735).
2,5-Dioxopentanoate <=> 2-Oxoglutarate. 2,5-Dioxopentanoate + NAD+ + H2O <=> 2-Oxoglutarate + NADH + H+ (R11768, EC 1.2.1.-). Catalysed by alpha-ketoglutaric semialdehyde dehydrogenase: FPZ08_09825, FPZ08_13330.
2-Dehydro-3-deoxy-L-arabinonate <=> 2,5-Dioxopentanoate. 2-Dehydro-3-deoxy-L-arabinonate <=> 2,5-Dioxopentanoate + H2O (R02278, EC 4.2.1.43). Catalysed by 2-keto-3-deoxy-L-arabinonate dehydratase: FPZ08_12195.
O-Succinyl-L-homoserine <=> L-Homocysteine. O-Succinyl-L-homoserine + Hydrogen sulfide <=> L-Homocysteine + Succinate (R01288, EC 2.5.1.-). Catalysed by O-succinylhomoserine sulfhydrylase: metZ (FPZ08_21445).
Indole-3-acetaldehyde <=> Indole-3-acetate. Indole-3-acetaldehyde + NAD+ + H2O <=> Indole-3-acetate + NADH + H+ (R02678, EC 1.2.1.3). Catalysed by aldehyde dehydrogenase (NAD+): FPZ08_17855, FPZ08_20210, FPZ08_20865.
3-Oxoadipyl-CoA <=> 3-Oxoadipate. Succinyl-CoA + 3-Oxoadipate <=> Succinate + 3-Oxoadipyl-CoA (R02990, EC 2.8.3.6). Catalysed by 3-oxoadipate CoA-transferase, alpha subunit: FPZ08_20505; 3-oxoadipate CoA-transferase, beta subunit: FPZ08_20510.
3-Oxoadipate <=> 2-Maleylacetate. 3-Oxoadipate + NAD+ <=> 2-Maleylacetate + NADH + H+ (R02988, EC 1.3.1.32). Catalysed by maleylacetate reductase: FPZ08_02845.
3-Oxoadipate <=> 2-Maleylacetate. 3-Oxoadipate + NADP+ <=> 2-Maleylacetate + NADPH + H+ (R02989, EC 1.3.1.32). Catalysed by maleylacetate reductase: FPZ08_02845.
3-Hydroxyanthranilate <=> Cinnavalininate. 2 3-Hydroxyanthranilate + 4 Oxygen <=> Cinnavalininate + 2 Superoxide + 2 Hydrogen peroxide + 2 H+ (R02670, EC 1.11.1.21). Catalysed by catalase-peroxidase: katG.
Nicotinate D-ribonucleotide <=> Nicotinate. Nicotinate D-ribonucleotide + Diphosphate + ADP + Orthophosphate <=> Nicotinate + 5-Phospho-alpha-D-ribose 1-diphosphate + ATP + H2O + H+ (R01724, EC 6.3.4.21). Catalysed by nicotinate phosphoribosyltransferase: pncB (FPZ08_17425).
Nicotinate <=> Nicotinamide. Nicotinamide + H2O <=> Nicotinate + Ammonia (R01268, EC 3.5.1.19). Catalysed by nicotinamidase/pyrazinamidase: FPZ08_16545.
Nicotinate D-ribonucleotide <=> Deamino-NAD+. Deamino-NAD+ + H2O <=> AMP + Nicotinate D-ribonucleotide (R03004, EC 3.6.1.9). Catalysed by nucleoside triphosphate diphosphatase: mazG.
Nicotinate D-ribonucleotide <=> Nicotinate D-ribonucleoside. Nicotinate D-ribonucleotide + H2O <=> Nicotinate D-ribonucleoside + Orthophosphate (R03346, EC 3.1.3.5). Catalysed by 5'/3'-nucleotidase: surE; 5'-nucleotidase / UDP-sugar diphosphatase: FPZ08_10535.
Nicotinate D-ribonucleoside <=> Nicotinate. Nicotinate D-ribonucleoside + Orthophosphate <=> Nicotinate + alpha-D-Ribose 1-phosphate + H+ (R02295, EC 2.4.2.1). Catalysed by purine-nucleoside phosphorylase: FPZ08_20855; purine-nucleoside phosphorylase: deoD.
NAD+ <=> NADP+. ATP + NAD+ <=> ADP + NADP+ (R00104, EC 2.7.1.23). Catalysed by NAD+ kinase: FPZ08_07995.
NAD+ <=> NADP+. NADPH + NAD+ + H+ <=> NADP+ + NADH + H+ (R13176, EC 7.1.1.1). Catalysed by proton-translocating NAD(P)+ transhydrogenase subunit alpha: FPZ08_12120, FPZ08_12125; proton-translocating NAD(P)+ transhydrogenase subunit beta: FPZ08_12115.
dGDP <=> dGTP. dGTP + Pyruvate <=> dGDP + Phosphoenolpyruvate (R01858, EC 2.7.1.40). Catalysed by pyruvate kinase: pyk.
dGDP <=> dGMP. ATP + dGMP <=> ADP + dGDP (R02090, EC 2.7.4.8). Catalysed by guanylate kinase: FPZ08_03210.
dCDP <=> dCMP. ATP + dCMP <=> ADP + dCDP (R01665, EC 2.7.4.25). Catalysed by CMP/dCMP kinase: FPZ08_17390.
GDP-mannose <=> GDP-L-gulose (R07672, EC 5.1.3.18). Catalysed by GDP-D-mannose 3', 5'-epimerase: FPZ08_08065.
GDP-L-gulose <=> GDP-L-galactose (R07673, EC 5.1.3.-). Catalysed by GDP-D-mannose 3', 5'-epimerase: FPZ08_08065.
L-Alanine <=> D-Alanine (R00401, EC 5.1.1.1). Catalysed by alanine racemase: alr (FPZ08_03135).
2,3-Dihydroxytoluene <=> 2-Hydroxy-6-keto-2,4-heptadienoate. 2,3-Dihydroxytoluene + Oxygen <=> 2-Hydroxy-6-keto-2,4-heptadienoate (R04089, EC 1.13.11.2). Catalysed by catechol 2,3-dioxygenase: FPZ08_21160.
Indole <=> L-Tryptophan. L-Serine + Indole <=> L-Tryptophan + H2O (R00674, EC 4.2.1.20). Catalysed by tryptophan synthase alpha chain: FPZ08_17340; tryptophan synthase beta chain: trpB.
3-Dehydroshikimate <=> Shikimate. Shikimate + NAD+ <=> 3-Dehydroshikimate + NADH + H+ (R06847, EC 1.1.1.24). Catalysed by quinate/shikimate dehydrogenase (NAD+): FPZ08_04000.
D-Gluconic acid <=> D-Glucono-1,5-lactone. D-Glucono-1,5-lactone + H2O <=> D-Gluconic acid (R01519, EC 3.1.1.17). Catalysed by gluconolactonase: FPZ08_12820.
D-Glucono-1,5-lactone <=> D-Glucose. D-Glucose + Ubiquinone <=> D-Glucono-1,5-lactone + Ubiquinol (R06620, EC 1.1.5.2). Catalysed by quinoprotein glucose dehydrogenase: FPZ08_03175, FPZ08_07880.
D-Gluconic acid <=> 6-Phospho-D-gluconate. ATP + D-Gluconic acid <=> ADP + 6-Phospho-D-gluconate (R01737, EC 2.7.1.12). Catalysed by gluconokinase: FPZ08_07615.
2-Dehydro-3-deoxy-D-gluconate <=> (4S)-4,6-Dihydroxy-2,5-dioxohexanoate. 2-Dehydro-3-deoxy-D-gluconate + NAD+ <=> (4S)-4,6-Dihydroxy-2,5-dioxohexanoate + NADH + H+ (R01542, EC 1.1.1.127). Catalysed by 2-dehydro-3-deoxy-D-gluconate 5-dehydrogenase: kduD (FPZ08_10900).
O-Phospho-L-serine <=> L-Cysteine. O-Phospho-L-serine + Hydrogen sulfide <=> L-Cysteine + Orthophosphate (R07274, EC 2.5.1.47). Catalysed by cysteine synthase: FPZ08_04370.
Thymine <=> Thymidine. Thymidine + Orthophosphate <=> Thymine + 2-Deoxy-D-ribose 1-phosphate (R01570, EC 2.4.2.4). Catalysed by thymidine phosphorylase: deoA (FPZ08_20870).
Thymidine <=> dTMP. ATP + Thymidine <=> ADP + dTMP (R01567, EC 2.7.1.21). Catalysed by thymidine kinase: FPZ08_09390.
dTTP <=> dTMP. dTTP + H2O <=> dTMP + Diphosphate (R11323, EC 3.6.1.9, 3.6.1.-). Catalysed by nucleoside triphosphate diphosphatase: mazG; nucleoside triphosphate pyrophosphatase: FPZ08_16335.
Thymidine <=> dTMP. dTMP + H2O <=> Thymidine + Orthophosphate (R01569, EC 3.1.3.5, 3.1.3.-). Catalysed by 5'/3'-nucleotidase: surE; pyrimidine 5'-nucleotidase: FPZ08_03575; 5'-nucleotidase / UDP-sugar diphosphatase: FPZ08_10535.
3-Hydroxypimeloyl-CoA <=> 3-Oxopimeloyl-CoA. 3-Hydroxypimeloyl-CoA + NAD+ <=> 3-Oxopimeloyl-CoA + NADH + H+ (R05305, EC 1.1.1.35). Catalysed by 3-hydroxyacyl-CoA dehydrogenase / enoyl-CoA hydratase / 3-hydroxybutyryl-CoA epimerase: FPZ08_12380; 3-hydroxyacyl-CoA dehydrogenase: FPZ08_14640.
Biotin <=> Biotinyl-5'-AMP. ATP + Biotin <=> Diphosphate + Biotinyl-5'-AMP (R01074, EC 6.3.4.15). Catalysed by BirA family transcriptional regulator, biotin operon repressor / biotin---[acetyl-CoA-carboxylase] ligase: FPZ08_05925.
Biotinyl-5'-AMP <=> Holo-[carboxylase]. Biotinyl-5'-AMP + Apo-[carboxylase] <=> AMP + Holo-[carboxylase] (R05145, EC 6.3.4.15). Catalysed by BirA family transcriptional regulator, biotin operon repressor / biotin---[acetyl-CoA-carboxylase] ligase: FPZ08_05925.
(S)-Ureidoglycine <=> (S)-Ureidoglycolate. (S)-Ureidoglycine + H2O <=> (S)-Ureidoglycolate + Ammonia (R05554, EC 3.5.3.26). Catalysed by (S)-ureidoglycine aminohydrolase: FPZ08_10450.
(S)-Ureidoglycolate <=> Urea. (S)-Ureidoglycolate <=> Glyoxylate + Urea (R00776, EC 4.3.2.3). Catalysed by ureidoglycolate lyase: FPZ08_10455.
Urea <=> HCO3-. Urea + 2 H2O <=> HCO3- + 2 Ammonia (R13420, EC 3.5.1.5). Catalysed by urease subunit alpha: ureC (FPZ08_19775); urease subunit beta: FPZ08_19770; urease subunit gamma: FPZ08_19765.
HCO3- <=> CO2. HCO3- + H+ <=> CO2 + H2O (R10092, EC 4.2.1.1). Catalysed by carbonic anhydrase: FPZ08_15715; carbonic anhydrase: FPZ08_18340.
Maltose <=> D-Glucose. Maltose + H2O <=> 2 D-Glucose (R00028, EC 3.2.1.20). Catalysed by alpha-glucosidase: FPZ08_00220, FPZ08_00280.
4a-Hydroxytetrahydrobiopterin <=> Dihydrobiopterin. 4a-Hydroxytetrahydrobiopterin <=> Dihydrobiopterin + H2O (R04734, EC 4.2.1.96). Catalysed by 4a-hydroxytetrahydrobiopterin dehydratase: FPZ08_15955.
Tetrahydrobiopterin <=> 7,8-Dihydrobiopterin. Tetrahydrobiopterin + NADP+ <=> 7,8-Dihydrobiopterin + NADPH + H+ (R11765, EC 1.5.1.3). Catalysed by dihydrofolate reductase: FPZ08_08940.
L-Ornithine <=> L-Proline. L-Ornithine <=> L-Proline + Ammonia (R00671, EC 4.3.1.12). Catalysed by ornithine cyclodeaminase: FPZ08_06065.
Naringenin 7-O-beta-D-glucoside <=> Naringin. Naringin + H2O <=> Naringenin 7-O-beta-D-glucoside + beta-L-Rhamnose (R13064, EC 3.2.1.40). Catalysed by alpha-L-rhamnosidase: FPZ08_21315.
Naringenin <=> Naringenin 7-O-beta-D-glucoside. Naringenin 7-O-beta-D-glucoside + H2O <=> Naringenin + beta-D-Glucose (R13081, EC 3.2.1.21). Catalysed by beta-glucosidase: FPZ08_13925; beta-glucosidase: FPZ08_00275.
(S)-4-Hydroxymandelonitrile <=> Dhurrin. Dhurrin + H2O <=> (S)-4-Hydroxymandelonitrile + beta-D-Glucose (R10035, EC 3.2.1.21). Catalysed by beta-glucosidase: FPZ08_13925; beta-glucosidase: FPZ08_00275.
Reduced FMN <=> FMN. Reduced FMN + NADP+ <=> FMN + NADPH + H+ (R05706, EC 1.5.1.38). Catalysed by FMN reductase: msuE.
Reduced FMN <=> Prenylated FMNH2. Dimethylallyl phosphate + Reduced FMN <=> Prenylated FMNH2 + Orthophosphate (R11225, EC 2.5.1.129). Catalysed by flavin prenyltransferase: FPZ08_15330.
S-(Hydroxymethyl)glutathione <=> S-Formylglutathione. S-(Hydroxymethyl)glutathione + NAD+ <=> S-Formylglutathione + NADH + H+ (R06983, EC 1.1.1.284). Catalysed by S-(hydroxymethyl)glutathione dehydrogenase / alcohol dehydrogenase: FPZ08_07350.
D-Galacturonate <=> D-Galactaro-1,5-lactone. D-Galacturonate + NAD+ <=> D-Galactaro-1,5-lactone + NADH + H+ (R10841, EC 1.1.1.203). Catalysed by uronate dehydrogenase: FPZ08_02760, FPZ08_15050.
D-Galactaro-1,4-lactone <=> 5-Dehydro-4-deoxy-D-glucarate (R10847, EC 5.5.1.27). Catalysed by D-galactarolactone cycloisomerase: FPZ08_20120.
Molybdoenzyme molybdenum cofactor <=> Guanylyl molybdenum cofactor. Molybdoenzyme molybdenum cofactor + GTP <=> Guanylyl molybdenum cofactor + Diphosphate (R11581, EC 2.7.7.77). Catalysed by molybdenum cofactor guanylyltransferase: FPZ08_04395.
5-Oxoproline <=> L-Glutamate. ATP + 5-Oxoproline + 2 H2O <=> ADP + Orthophosphate + L-Glutamate (R00251, EC 3.5.2.9). Catalysed by 5-oxoprolinase (ATP-hydrolysing) subunit A: FPZ08_04825; 5-oxoprolinase (ATP-hydrolysing) subunit C: FPZ08_04820.
Propanoate <=> Propanoyl-CoA. ATP + Propanoate + CoA <=> ADP + Orthophosphate + Propanoyl-CoA (R00920, EC 6.2.1.13). Catalysed by acetate---CoA ligase (ADP-forming): FPZ08_05490.
Propanoate <=> Propanoyl-CoA. ATP + Propanoate + CoA <=> AMP + Diphosphate + Propanoyl-CoA (R00925, EC 6.2.1.1). Catalysed by acetyl-CoA synthetase: acs.
Propanoate <=> Propanoyl-CoA. Acetyl-CoA + Propanoate <=> Acetate + Propanoyl-CoA (R00928, EC 2.8.3.1). Catalysed by propionate CoA-transferase: FPZ08_19565.
myo-Inositol 4-phosphate <=> myo-Inositol. myo-Inositol 4-phosphate + H2O <=> myo-Inositol + Orthophosphate (R01186, EC 3.1.3.25). Catalysed by myo-inositol-1(or 4)-monophosphatase: FPZ08_00705, FPZ08_03610, FPZ08_11980, FPZ08_18800.
Glycerone <=> Glycerone phosphate. Phosphoenolpyruvate + Glycerone <=> Pyruvate + Glycerone phosphate (R01012, EC 2.7.1.121). Catalysed by phosphoenolpyruvate---glycerone phosphotransferase subunit DhaK: FPZ08_01390; phosphoenolpyruvate---glycerone phosphotransferase subunit DhaL: FPZ08_01385.
4-Aminobutyraldehyde <=> 4-Aminobutanoate. 4-Aminobutyraldehyde + NADP+ + H2O <=> 4-Aminobutanoate + NADPH + H+ (R01986, EC 1.2.1.3). Catalysed by aldehyde dehydrogenase (NAD+): FPZ08_17855, FPZ08_20210, FPZ08_20865.
4-Aminobutyraldehyde <=> 4-Aminobutanoate. 4-Aminobutyraldehyde + NAD+ + H2O <=> 4-Aminobutanoate + NADH + H+ (R02549, EC 1.2.1.3). Catalysed by aldehyde dehydrogenase (NAD+): FPZ08_17855, FPZ08_20210, FPZ08_20865.
3,4-Dihydroxymandelaldehyde <=> 3,4-Dihydroxyphenylethyleneglycol. 3,4-Dihydroxyphenylethyleneglycol + NAD+ <=> 3,4-Dihydroxymandelaldehyde + NADH + H+ (R04880, EC 1.1.1.1). Catalysed by S-(hydroxymethyl)glutathione dehydrogenase / alcohol dehydrogenase: FPZ08_07350.
Creatinine <=> Creatine. Creatinine + H2O <=> Creatine (R01884, EC 3.5.2.10). Catalysed by creatinine amidohydrolase: FPZ08_19470.
N-Methylhydantoin <=> N-Carbamoylsarcosine. ATP + N-Methylhydantoin + 2 H2O <=> ADP + Orthophosphate + N-Carbamoylsarcosine (R03187, EC 3.5.2.14). Catalysed by N-methylhydantoinase A: FPZ08_19715; N-methylhydantoinase B: FPZ08_19720.
L-Glutamate 5-semialdehyde <=> L-Glutamate. L-Glutamate 5-semialdehyde + NAD+ + H2O <=> L-Glutamate + NADH + H+ (R00245, EC 1.2.1.88). Catalysed by RHH-type transcriptional regulator, proline utilization regulon repressor / proline dehydrogenase / delta 1-pyrroline-5-carboxylate dehydrogenase: putA.
3'-Phosphoadenylyl sulfate <=> Adenylyl sulfate. 3'-Phosphoadenylyl sulfate + H2O <=> Adenylyl sulfate + Orthophosphate (R00508, EC 3.1.3.7). Catalysed by 3'(2'), 5'-bisphosphate nucleotidase: cysQ (FPZ08_02470), cysQ (FPZ08_08120).
Parapyruvate <=> Pyruvate. Parapyruvate <=> 2 Pyruvate (R00008, EC 4.1.3.17). Catalysed by 4-hydroxy-4-methyl-2-oxoglutarate aldolase: ligK (FPZ08_03375).
D-Galactose <=> D-Galactono-1,4-lactone. D-Galactose + NAD+ <=> D-Galactono-1,4-lactone + NADH + H+ (R01094, EC 1.1.1.48). Catalysed by D-galactose 1-dehydrogenase: FPZ08_18255.
D-Galactose <=> D-Galactono-1,4-lactone. D-Galactose + NADP+ <=> D-Galactono-1,4-lactone + NADPH + H+ (R01097, EC 1.1.1.48). Catalysed by D-galactose 1-dehydrogenase: FPZ08_18255.
Arabinan <=> L-Arabinose. Arabinan + H2O <=> Arabinan + L-Arabinose (R01762, EC 3.2.1.55). Catalysed by alpha-L-arabinofuranosidase: FPZ08_02655.
Raffinose <=> Sucrose. Raffinose + H2O <=> D-Galactose + Sucrose (R01103, EC 3.2.1.22). Catalysed by alpha-galactosidase: FPZ08_10165, FPZ08_10175.
Melibiose <=> D-Glucose. Melibiose + H2O <=> D-Galactose + D-Glucose (R01101, EC 3.2.1.22). Catalysed by alpha-galactosidase: FPZ08_10165, FPZ08_10175.
D-Gal alpha 1->6D-Gal alpha 1->6D-Glucose <=> D-Galactose. D-Gal alpha 1->6D-Gal alpha 1->6D-Glucose + H2O <=> D-Galactose + Melibiose (R05549, EC 3.2.1.22). Catalysed by alpha-galactosidase: FPZ08_10165, FPZ08_10175.
Raffinose <=> Stachyose. Stachyose + H2O <=> Raffinose + D-Galactose (R03634, EC 3.2.1.22). Catalysed by alpha-galactosidase: FPZ08_10165, FPZ08_10175.
sn-Glycerol 3-phosphate <=> Glycerone phosphate. sn-Glycerol 3-phosphate + NAD+ <=> Glycerone phosphate + NADH + H+ (R00842, EC 1.1.1.94). Catalysed by glycerol-3-phosphate dehydrogenase (NAD(P)+): FPZ08_15905.
sn-Glycerol 3-phosphate <=> Glycerone phosphate. sn-Glycerol 3-phosphate + NADP+ <=> Glycerone phosphate + NADPH + H+ (R00844, EC 1.1.1.94). Catalysed by glycerol-3-phosphate dehydrogenase (NAD(P)+): FPZ08_15905.
sn-Glycerol 3-phosphate <=> Glycerol. ATP + Glycerol <=> ADP + sn-Glycerol 3-phosphate (R00847, EC 2.7.1.30). Catalysed by glycerol kinase: glpK (FPZ08_00170), FPZ08_12215.
sn-Glycerol 3-phosphate <=> Glycerone phosphate. sn-Glycerol 3-phosphate + FAD <=> Glycerone phosphate + FADH2 (R00848, EC 1.1.5.3). Catalysed by glycerol-3-phosphate dehydrogenase: FPZ08_00175.
sn-Glycerol 3-phosphate <=> 1-Acyl-sn-glycerol 3-phosphate. Acyl phosphate + sn-Glycerol 3-phosphate <=> 1-Acyl-sn-glycerol 3-phosphate + Orthophosphate (R12241, EC 2.3.1.275). Catalysed by acyl phosphate:glycerol-3-phosphate acyltransferase: plsY (FPZ08_05805).
3-D-Glucosyl-1,2-diacylglycerol <=> 1,2-Diacyl-3-beta-D-galactosyl-sn-glycerol (R11080, EC 5.1.3.34). Catalysed by monoglucosyldiacylglycerol epimerase: FPZ08_05885.
N-Acetyl-D-glucosamine 6-phosphate <=> D-Glucosamine 6-phosphate. N-Acetyl-D-glucosamine 6-phosphate + H2O <=> D-Glucosamine 6-phosphate + Acetate (R02059, EC 3.5.1.25). Catalysed by N-acetylglucosamine-6-phosphate deacetylase: nagA (FPZ08_03670), FPZ08_07280.
N-Acetyl-D-glucosamine 6-phosphate <=> N-Acetyl-D-mannosamine 6-phosphate (R02087, EC 5.1.3.9). Catalysed by N-acylglucosamine-6-phosphate 2-epimerase: FPZ08_03485; N-acetylmannosamine-6-phosphate 2-epimerase / N-acetylmannosamine kinase: FPZ08_18740.
N-Acetyl-D-glucosamine 6-phosphate <=> N-Acetylmuramic acid 6-phosphate. (R)-Lactate + N-Acetyl-D-glucosamine 6-phosphate <=> N-Acetylmuramic acid 6-phosphate + H2O (R08555, EC 4.2.1.126). Catalysed by N-acetylmuramic acid 6-phosphate etherase: murQ (FPZ08_03455), FPZ08_03655, murQ (FPZ08_07830).
Lactosylceramide <=> Globotriaosylceramide. H2O + Globotriaosylceramide <=> D-Galactose + Lactosylceramide (R05961, EC 3.2.1.22). Catalysed by alpha-galactosidase: FPZ08_10165, FPZ08_10175.
Globotriaosylceramide <=> Globoside. H2O + Globoside <=> N-Acetyl-D-galactosamine + Globotriaosylceramide (R05963, EC 3.2.1.52). Catalysed by hexosaminidase: FPZ08_20570.
GM3 <=> GM2. GM2 + H2O <=> GM3 + N-Acetyl-D-galactosamine (R06004, EC 3.2.1.52). Catalysed by hexosaminidase: FPZ08_20570.
4-(4-Deoxy-alpha-D-gluc-4-enuronosyl)-D-galacturonate <=> 5-Dehydro-4-deoxy-D-glucuronate. 4-(4-Deoxy-alpha-D-gluc-4-enuronosyl)-D-galacturonate <=> 2 5-Dehydro-4-deoxy-D-glucuronate (R04382, EC 4.2.2.6). Catalysed by oligogalacturonide lyase: FPZ08_11145.
5-Dehydro-4-deoxy-D-glucuronate <=> (4S)-4,6-Dihydroxy-2,5-dioxohexanoate (R04383, EC 5.3.1.17). Catalysed by 4-deoxy-L-threo-5-hexosulose-uronate ketol-isomerase: kduI (FPZ08_10905).
Digalacturonate <=> 4-Deoxy-L-threo-hex-4-enopyranuronate. Digalacturonate <=> 4-Deoxy-L-threo-hex-4-enopyranuronate + D-Galacturonate (R13198, EC 4.2.2.6). Catalysed by oligogalacturonide lyase: FPZ08_11145.
4-Deoxy-L-threo-hex-4-enopyranuronate <=> 5-Dehydro-4-deoxy-D-glucuronate (R13196, EC 4.2.99.25). Catalysed by unsaturated pyranuronate lyase: FPZ08_10895.
CDP-diacylglycerol <=> Phosphatidylglycerophosphate. CDP-diacylglycerol + sn-Glycerol 3-phosphate <=> CMP + Phosphatidylglycerophosphate (R01801, EC 2.7.8.5). Catalysed by CDP-diacylglycerol---glycerol-3-phosphate 3-phosphatidyltransferase: pgsA (FPZ08_09565).
Cardiolipin <=> Phosphatidylglycerol. 2 Phosphatidylglycerol <=> Cardiolipin + Glycerol (R07390, EC 2.7.8.-). Catalysed by cardiolipin synthase A/B: cls (FPZ08_04360).
D-Glucose 6-phosphate <=> D-Glucose. ATP + D-Glucose <=> ADP + D-Glucose 6-phosphate (R00299, EC 2.7.1.2). Catalysed by glucokinase: FPZ08_19110.
D-Glucose 6-phosphate <=> D-Fructose 6-phosphate (R00771, EC 5.3.1.9). Catalysed by glucose-6-phosphate isomerase: FPZ08_04705.
Lactosylceramide sulfate <=> Gangliotriaosylceramide-II3 sulfate. Gangliotriaosylceramide-II3 sulfate + H2O <=> Lactosylceramide sulfate + N-Acetyl-D-galactosamine (R12963, EC 3.2.1.52). Catalysed by hexosaminidase: FPZ08_20570.
Cys-Gly <=> Glycine + L-Cysteine. Cys-Gly + H2O <=> L-Cysteine + Glycine (R00899, EC 3.4.11.1, 3.4.11.2). Catalysed by leucyl aminopeptidase: FPZ08_03260, FPZ08_20955; aminopeptidase N: pepN (FPZ08_02180).
Glutathione <=> R-S-Glutathione. RX + Glutathione <=> Halide + R-S-Glutathione (R03522, EC 2.5.1.18). Catalysed by glutathione S-transferase: FPZ08_04555, FPZ08_06405, FPZ08_10445, FPZ08_11070, FPZ08_11375, FPZ08_11945, FPZ08_17930, FPZ08_20995.
R-S-Cysteinylglycine <=> S-Substituted L-cysteine. R-S-Cysteinylglycine + H2O <=> S-Substituted L-cysteine + Glycine (R04951, EC 3.4.11.1, 3.4.11.2). Catalysed by leucyl aminopeptidase: FPZ08_03260, FPZ08_20955; aminopeptidase N: pepN.
Glutathione disulfide <=> Glutathione. 2 Glutathione + NADP+ <=> Glutathione disulfide + NADPH + H+ (R00115, EC 1.8.1.7). Catalysed by glutathione reductase (NADPH): gorA (FPZ08_02370).
Glutathione <=> 5-Oxoproline + Cys-Gly. Glutathione <=> Cys-Gly + 5-Oxoproline (R11861, EC 4.3.2.7). Catalysed by glutathione-specific gamma-glutamylcyclotransferase: FPZ08_14040, FPZ08_14135.
